# RNA polymerase - Methanosarcina siciliae HI350
KEGG pathway msz03020
Organism: Methanosarcina siciliae HI350 (Prokaryotes > Archaea > Methanobacteriota > Methanosarcina)
Genes are placed on KEGG's reference pathway by orthology. The organism may not use every step.
Class: Genetic Information Processing > Transcription

[Genes]
  MSSIH_0935: DNA-directed RNA polymerase subunit B' [K03044; EC 2.7.7.6]
  MSSIH_0934: DNA-directed RNA polymerase subunit B'' [K03045; EC 2.7.7.6]
  MSSIH_0936: DNA-directed RNA polymerase subunit A' [K03041; EC 2.7.7.6]
  MSSIH_0937: DNA-directed RNA polymerase subunit A'' [K03042; EC 2.7.7.6]
  MSSIH_2754: DNA-directed RNA polymerase subunit D [K03047; EC 2.7.7.6]
  MSSIH_0609: DNA-directed RNA polymerase subunit L [K03056; EC 2.7.7.6]
  MSSIH_3041: DNA-directed RNA polymerase subunit E' [K03049; EC 2.7.7.6]
  MSSIH_1460: DNA-directed RNA polymerase subunit F [K03051; EC 2.7.7.6]
  MSSIH_0933: DNA-directed RNA polymerase subunit H [K03053; EC 2.7.7.6]
  MSSIH_0490: DNA-directed RNA polymerase subunit K [K03055; EC 2.7.7.6]
  MSSIH_0489: DNA-directed RNA polymerase subunit N [K03058; EC 2.7.7.6]
  MSSIH_2656: DNA-directed RNA polymerase subunit P [K03059; EC 2.7.7.6]
